A KEGG organism pathway
Organism: Solibacillus silvestris DSM 12223 (Prokaryotes > Bacteria > Bacilli > Solibacillus)
Derived from the reference map by orthology, which does not show that the pathway is active here.

Reaction sequence 1
Step 1: IMP => Xanthosine 5'-phosphate. IMP + NAD+ + H2O <=> Xanthosine 5'-phosphate + NADH + H+ (R01130, EC 1.1.1.205). Catalysed by IMP dehydrogenase: SOLI23_18345.
Step 2: Xanthosine 5'-phosphate => GMP. ATP + Xanthosine 5'-phosphate + Ammonia <=> AMP + Diphosphate + GMP (R01230, EC 6.3.5.2). Catalysed by GMP synthase (glutamine-hydrolysing): SOLI23_16460. Alternatively: ATP + Xanthosine 5'-phosphate + L-Glutamine + H2O <=> AMP + Diphosphate + GMP + L-Glutamate (R01231, EC 6.3.5.2). Catalysed by GMP synthase (glutamine-hydrolysing): SOLI23_16460.
Step 3: GMP <=> GDP. ATP + GMP <=> ADP + GDP (R00332, EC 2.7.4.8). Catalysed by guanylate kinase: SOLI23_03275.
Step 4: GDP <=> GTP. ATP + GDP <=> ADP + GTP (R00330, EC 2.7.4.6). Catalysed by nucleoside-diphosphate kinase: SOLI23_05000.

Reaction sequence 2
Step 1: UMP <=> UDP. ATP + UMP <=> ADP + UDP (R00158, EC 2.7.4.22). Catalysed by uridylate kinase: pyrH (SOLI23_03745).
Step 2: UDP <=> UTP. ATP + UDP <=> ADP + UTP (R00156, EC 2.7.4.6). Catalysed by nucleoside-diphosphate kinase: SOLI23_05000.
Step 3: UTP => CTP. ATP + UTP + Ammonia <=> ADP + Orthophosphate + CTP (R00571, EC 6.3.4.2). Catalysed by CTP synthase: SOLI23_01430. Alternatively: ATP + UTP + L-Glutamine + H2O <=> ADP + Orthophosphate + CTP + L-Glutamate (R00573, EC 6.3.4.2). Catalysed by CTP synthase: SOLI23_01430.
Step 4: CTP <=> CDP. ATP + CDP <=> ADP + CTP (R00570, EC 2.7.4.6). Catalysed by nucleoside-diphosphate kinase: SOLI23_05000.

Reaction sequence 3
Step 1: IMP => N6-(1,2-Dicarboxyethyl)-AMP. GTP + IMP + L-Aspartate <=> GDP + Orthophosphate + N6-(1,2-Dicarboxyethyl)-AMP (R01135, EC 6.3.4.4). Catalysed by adenylosuccinate synthase: SOLI23_18150.
Step 2: N6-(1,2-Dicarboxyethyl)-AMP => AMP. N6-(1,2-Dicarboxyethyl)-AMP <=> Fumarate + AMP (R01083, EC 4.3.2.2). Catalysed by adenylosuccinate lyase: SOLI23_16375.
Step 3: AMP <=> ADP. ATP + AMP <=> 2 ADP (R00127, EC 2.7.4.3). Catalysed by adenylate kinase: SOLI23_17595.
Step 4: ADP <=> ATP. ATP + NDP <=> ADP + Nucleoside triphosphate (R00331, EC 2.7.4.6). Catalysed by nucleoside-diphosphate kinase: SOLI23_05000.

Reaction sequence 4
Step 1: ADP => dADP. dADP + Thioredoxin disulfide + H2O <=> Thioredoxin + ADP (R02017, EC 1.17.4.1). Catalysed by ribonucleoside-diphosphate reductase beta chain: SOLI23_05490, SOLI23_06335.
Step 2: dADP <=> dATP. ATP + dADP <=> ADP + dATP (R01137, EC 2.7.4.6). Catalysed by nucleoside-diphosphate kinase: SOLI23_05000.
Step 3: New starting compound: GDP => dGDP. dGDP + Thioredoxin disulfide + H2O <=> GDP + Thioredoxin (R02019, EC 1.17.4.1). Catalysed by ribonucleoside-diphosphate reductase beta chain: SOLI23_05490, SOLI23_06335.
Step 4: dGDP <=> dGTP. ATP + dGDP <=> ADP + dGTP (R01857, EC 2.7.4.6). Catalysed by nucleoside-diphosphate kinase: SOLI23_05000.
Step 5: New starting compound: CDP => dCDP. dCDP + Thioredoxin disulfide + H2O <=> Thioredoxin + CDP (R02024, EC 1.17.4.1). Catalysed by ribonucleoside-diphosphate reductase beta chain: SOLI23_05490, SOLI23_06335.
Step 6: dCDP <=> dCTP. ATP + dCDP <=> ADP + dCTP (R02326, EC 2.7.4.6). Catalysed by nucleoside-diphosphate kinase: SOLI23_05000.
Step 7: New starting compound: UDP <=> dUDP. dUDP + Thioredoxin disulfide + H2O <=> Thioredoxin + UDP (R02018, EC 1.17.4.1). Catalysed by ribonucleoside-diphosphate reductase beta chain: SOLI23_05490, SOLI23_06335.
Step 8: dUDP <=> dUTP. ATP + dUDP <=> ADP + dUTP (R02331, EC 2.7.4.6). Catalysed by nucleoside-diphosphate kinase: SOLI23_05000.

Reaction sequence 5
Step 1: UDP <=> dUDP. Reaction R02018 (SOLI23_05490, SOLI23_06335), as in step 7 of reaction sequence 4.
Step 2: dUDP <=> dUTP. Reaction R02331 (SOLI23_05000), as in step 8 of reaction sequence 4.
Step 3: dUTP => dUMP. dUTP + H2O <=> dUMP + Diphosphate (R02100, EC 3.6.1.23). Catalysed by dUTP diphosphatase: SOLI23_06360.
Step 4: dUMP => dTMP. dUMP + 5,10-Methylenetetrahydrofolate <=> Dihydrofolate + dTMP (R02101, EC 2.1.1.45). Catalysed by thymidylate synthase: SOLI23_08300.
Step 5: dTMP => dTDP. ATP + dTMP <=> ADP + dTDP (R02094, EC 2.7.4.9). Catalysed by dTMP kinase: SOLI23_18605.
Step 6: dTDP <=> dTTP. ATP + dTDP <=> ADP + dTTP (R02093, EC 2.7.4.6). Catalysed by nucleoside-diphosphate kinase: SOLI23_05000.

Further reactions
  Adenosine => Inosine. Adenosine + H2O <=> Inosine + Ammonia (R01560, EC 3.5.4.4). Catalysed by purine-nucleoside/S-methyl-5'-thioadenosine phosphorylase / adenosine deaminase: SOLI23_06560.
  Inosine <=> Hypoxanthine. Inosine + Orthophosphate <=> Hypoxanthine + alpha-D-Ribose 1-phosphate (R01863, EC 2.4.2.1). Catalysed by purine-nucleoside phosphorylase: SOLI23_08250; purine-nucleoside/S-methyl-5'-thioadenosine phosphorylase / adenosine deaminase: SOLI23_06560.
  Guanosine <=> Guanine. Guanosine + Orthophosphate <=> Guanine + alpha-D-Ribose 1-phosphate (R02147, EC 2.4.2.1). Catalysed by purine-nucleoside phosphorylase: SOLI23_08250; purine-nucleoside/S-methyl-5'-thioadenosine phosphorylase / adenosine deaminase: SOLI23_06560.
  Adenine <=> AMP. AMP + Diphosphate <=> Adenine + 5-Phospho-alpha-D-ribose 1-diphosphate (R00190, EC 2.4.2.7). Catalysed by adenine phosphoribosyltransferase: SOLI23_11290.
  Adenine => Hypoxanthine. Adenine + H2O <=> Hypoxanthine + Ammonia (R01244, EC 3.5.4.2). Catalysed by adenine deaminase: SOLI23_16310, SOLI23_18990.
  Hypoxanthine => IMP. IMP + Diphosphate <=> Hypoxanthine + 5-Phospho-alpha-D-ribose 1-diphosphate (R01132, EC 2.4.2.8). Catalysed by hypoxanthine phosphoribosyltransferase: SOLI23_18815.
  GMP => IMP. IMP + Ammonia + NADP+ <=> GMP + NADPH + H+ (R01134, EC 1.7.1.7). Catalysed by GMP reductase: SOLI23_07460.
  Deoxyguanosine => dGMP. ATP + Deoxyguanosine <=> ADP + dGMP (R01967, EC 2.7.1.113). Catalysed by deoxyguanosine kinase: SOLI23_18440.
  Deoxyguanosine <=> Guanine. Deoxyguanosine + Orthophosphate <=> Guanine + 2-Deoxy-D-ribose 1-phosphate (R01969, EC 2.4.2.1). Catalysed by purine-nucleoside phosphorylase: SOLI23_08250.
  Guanine => GMP. GMP + Diphosphate <=> Guanine + 5-Phospho-alpha-D-ribose 1-diphosphate (R01229, EC 2.4.2.22, 2.4.2.8). Catalysed by hypoxanthine phosphoribosyltransferase: SOLI23_18815; xanthine phosphoribosyltransferase: SOLI23_00070.
  dGMP <=> dGDP. ATP + dGMP <=> ADP + dGDP (R02090, EC 2.7.4.8). Catalysed by guanylate kinase: SOLI23_03275.
  Uracil => UMP. UMP + Diphosphate <=> Uracil + 5-Phospho-alpha-D-ribose 1-diphosphate (R00966, EC 2.4.2.9). Catalysed by uracil phosphoribosyltransferase: upp (SOLI23_01535); pyrimidine operon attenuation protein / uracil phosphoribosyltransferase: SOLI23_03190.
  Uridine => UMP. ATP + Uridine <=> ADP + UMP (R00964, EC 2.7.1.48). Catalysed by uridine kinase: SOLI23_07850, SOLI23_11195.
  Uridine => UMP. GTP + Uridine <=> GDP + UMP (R00968, EC 2.7.1.48). Catalysed by uridine kinase: SOLI23_07850, SOLI23_11195.
  Uridine <=> Uracil. Uridine + Orthophosphate <=> Uracil + alpha-D-Ribose 1-phosphate (R01876, EC 2.4.2.2). Catalysed by pyrimidine-nucleoside phosphorylase: deoA (SOLI23_04635).
  Cytidine => CMP. ATP + Cytidine <=> ADP + CMP (R00513, EC 2.7.1.48). Catalysed by uridine kinase: SOLI23_07850, SOLI23_11195.
  CMP <=> CDP. ATP + CMP <=> ADP + CDP (R00512, EC 2.7.4.25). Catalysed by CMP/dCMP kinase: SOLI23_04935.
  Cytidine => CMP. GTP + Cytidine <=> GDP + CMP (R00517, EC 2.7.1.48). Catalysed by uridine kinase: SOLI23_07850, SOLI23_11195.
  Cytidine => Uridine. Cytidine + H2O <=> Uridine + Ammonia (R01878, EC 3.5.4.5). Catalysed by cytidine deaminase: SOLI23_04265.
  Cytidine <=> Cytosine. Cytidine + Orthophosphate <=> Cytosine + alpha-D-Ribose 1-phosphate (R02296, EC 2.4.2.2). Catalysed by pyrimidine-nucleoside phosphorylase: deoA.
  dCMP => dUMP. dCMP + H2O <=> dUMP + Ammonia (R01663, EC 3.5.4.12). Catalysed by dCMP deaminase: SOLI23_11115.
  dUMP => dUDP. ATP + dUMP <=> ADP + dUDP (R02098, EC 2.7.4.9). Catalysed by dTMP kinase: SOLI23_18605.
  Deoxyuridine => dUMP. ATP + Deoxyuridine <=> ADP + dUMP (R02099, EC 2.7.1.21). Catalysed by thymidine kinase: SOLI23_01475.
  Deoxycytidine => dCMP. ATP + Deoxycytidine <=> ADP + dCMP (R01666, EC 2.7.1.74). Catalysed by deoxyadenosine/deoxycytidine kinase: SOLI23_18445.
  dCMP <=> dCDP. ATP + dCMP <=> ADP + dCDP (R01665, EC 2.7.4.25). Catalysed by CMP/dCMP kinase: SOLI23_04935.
  Deoxycytidine => Deoxyuridine. Deoxycytidine + H2O <=> Deoxyuridine + Ammonia (R02485, EC 3.5.4.5). Catalysed by cytidine deaminase: SOLI23_04265.
  Thymidine => dTMP. ATP + Thymidine <=> ADP + dTMP (R01567, EC 2.7.1.21). Catalysed by thymidine kinase: SOLI23_01475.
  Thymidine <=> Thymine. Thymidine + Orthophosphate <=> Thymine + 2-Deoxy-D-ribose 1-phosphate (R01570, EC 2.4.2.2). Catalysed by pyrimidine-nucleoside phosphorylase: deoA.
  dTTP => dTMP. dTTP + H2O <=> dTMP + Diphosphate (R11323, EC 3.6.1.-). Catalysed by nucleoside triphosphate pyrophosphatase: SOLI23_11460.
  Adenosine <=> Adenine. Adenosine + Orthophosphate <=> Adenine + alpha-D-Ribose 1-phosphate (R01561, EC 2.4.2.1). Catalysed by purine-nucleoside phosphorylase: SOLI23_08250; purine-nucleoside/S-methyl-5'-thioadenosine phosphorylase / adenosine deaminase: SOLI23_06560.
  Xanthine => Xanthosine 5'-phosphate. Xanthosine 5'-phosphate + Diphosphate <=> Xanthine + 5-Phospho-alpha-D-ribose 1-diphosphate (R02142, EC 2.4.2.22, 2.4.2.8). Catalysed by hypoxanthine phosphoribosyltransferase: SOLI23_18815; xanthine phosphoribosyltransferase: SOLI23_00070.
  Xanthosine <=> Xanthine. Xanthosine + Orthophosphate <=> Xanthine + alpha-D-Ribose 1-phosphate (R02297, EC 2.4.2.1). Catalysed by purine-nucleoside phosphorylase: SOLI23_08250.
  UTP => UMP. UTP + H2O <=> UMP + Diphosphate (R00662, EC 3.6.1.-). Catalysed by nucleoside triphosphate pyrophosphatase: SOLI23_11460.
  CTP => CMP. CTP + H2O <=> CMP + Diphosphate (R00515, EC 3.6.1.-). Catalysed by nucleoside triphosphate pyrophosphatase: SOLI23_11460.
  XTP => Xanthosine 5'-phosphate. XTP + H2O <=> Xanthosine 5'-phosphate + Diphosphate (R02720, EC 3.6.1.66). Catalysed by XTP/dITP diphosphohydrolase: SOLI23_11965.
  dIDP <=> dITP. ATP + dIDP <=> ADP + dITP (R03530, EC 2.7.4.6). Catalysed by nucleoside-diphosphate kinase: SOLI23_05000.
  dITP => 2'-Deoxyinosine 5'-phosphate. dITP + H2O <=> 2'-Deoxyinosine 5'-phosphate + Diphosphate (R03531, EC 3.6.1.66). Catalysed by XTP/dITP diphosphohydrolase: SOLI23_11965.
  Deoxyinosine <=> Hypoxanthine. Deoxyinosine + Orthophosphate <=> Hypoxanthine + 2-Deoxy-D-ribose 1-phosphate (R02748, EC 2.4.2.1). Catalysed by purine-nucleoside phosphorylase: SOLI23_08250.
  XTP => XDP. XTP + H2O <=> XDP + Orthophosphate (R12589, EC 3.6.1.73). Catalysed by inosine/xanthosine triphosphatase: yjjX (SOLI23_12610).
  ITP => IDP. ITP + H2O <=> IDP + Orthophosphate (R00719, EC 3.6.1.73). Catalysed by inosine/xanthosine triphosphatase: yjjX.
  IDP <=> ITP. ATP + IDP <=> ADP + ITP (R00722, EC 2.7.4.6). Catalysed by nucleoside-diphosphate kinase: SOLI23_05000.
  dAMP <=> dADP. ATP + dAMP <=> ADP + dADP (R01547, EC 2.7.4.3). Catalysed by adenylate kinase: SOLI23_17595.
  Deoxyadenosine => dAMP. ATP + Deoxyadenosine <=> ADP + dAMP (R02089, EC 2.7.1.76). Catalysed by deoxyadenosine/deoxycytidine kinase: SOLI23_18445.
  Deoxyadenosine <=> Adenine. Deoxyadenosine + Orthophosphate <=> Adenine + 2-Deoxy-D-ribose 1-phosphate (R02557, EC 2.4.2.1). Catalysed by purine-nucleoside phosphorylase: SOLI23_08250.

The pathway described above: Nucleotide metabolism - Solibacillus silvestris DSM 12223
KEGG pathway ssil01232
Class: Pathway map

Modules complete in this genome
  Adenine ribonucleotide biosynthesis, IMP => ADP,ATP (M00049)
  Guanine ribonucleotide biosynthesis, IMP => GDP,GTP (M00050)
  Pyrimidine ribonucleotide biosynthesis, UMP => UDP/UTP,CDP/CTP (M00052)
